iJN739 (federatedcloud/DouglasMetabolicModels): Vitamin B6 Metabolism
Organism: an organism or community that the file does not name
8 reactions and 8 genes.

- H2O + NAD+ + D Erythrose 4 phosphate ⇌ 2 H + Nicotinamide adenine dinucleotide reduced + 4 Phospho D erythronate in the cytoplasm. Erythrose 4 phosphate dehydrogenase (EC 1.2.1.72), encoded by Pput_4837. PMID 18793442.
- NAD+ + 4 Phospho D erythronate ⇌ H + Nicotinamide adenine dinucleotide reduced + 2 Oxo 3 hydroxy 4 phosphobutanoate in the cytoplasm. Erythronate 4 phosphate 4per dehydrogenase (EC 1.1.1.290), encoded by Pput_3624. PMID 18793442.
- L_Glutamate + 2 Oxo 3 hydroxy 4 phosphobutanoate ⇌ O Phospho 4 hydroxy L threonine + 2_Oxoglutarate in the cytoplasm. O Phospho 4 hydroxy L threonine2 oxoglutarate aminotransferase (EC 2.6.1.52), encoded by Pput_3946. PMID 18793442.
- H2O + O Phospho 4 hydroxy L threonine → 4 Hydroxy L threonine + Phosphate in the cytoplasm. 4 Hydroxy L threonine synthase (EC 4.2.3, 4.2.3.1), encoded by Pput_4250. PMID 18793442.
- O Phospho 4 hydroxy L threonine + NAD+ + 1 deoxy D xylulose 5 phosphate → H + CO2 + 2 H2O + Phosphate + Nicotinamide adenine dinucleotide reduced + Pyridoxine 5 phosphate in the cytoplasm. Pyridoxine 5 phosphate synthase, encoded by Pput_0436 and Pput_4285. PMID 18793442.
- O2 + Pyridoxine 5 phosphate → Hydrogen_peroxide + Pyridoxal 5 phosphate in the cytoplasm. pyridoxine 5 phosphate oxidase (EC 1.4.3.5), encoded by Pput_1165. PMID 18793442.
- H2O + Pyridoxal 5 phosphate → Phosphate + Pyridoxal in the cytoplasm. Pyridoxal 5 phosphate phosphatase (EC 3.1.3.74), encoded by Pput_5265. PMID 18793442.
- H2O + Pyridoxine 5 phosphate → Phosphate + Pyridoxine in the cytoplasm. Pyridoxine 5 phosphate phosphatase (EC 3.1.3.74), encoded by Pput_5265. PMID 18793442.